Organism: Bos taurus
Category: Metabolic
Propagated by homology from PW040110

## Reactions among these elements
1. Dihydroxyacetone phosphate + NADH => Glycerol 3-phosphate + NAD; catalysed by Glycerol-3-phosphate dehydrogenase [NAD(+)], cytoplasmic (GPD1)
2. Anteisopentacosanoyl-CoA + Glycerol 3-phosphate => Coenzyme A + LysoPA(a-25:0/0:0); catalysed by Glycerol-3-phosphate acyltransferase (GNPAT)
3. LysoPA(a-25:0/0:0) + Anteisoheneicosanoyl-CoA => Coenzyme A + PA(a-25:0/a-21:0); catalysed by 1-Acyl-sn-glycerol-3-phosphate acyltransferase
4. PA(a-25:0/a-21:0) + Water => DG(a-25:0/a-21:0/0:0) + Phosphate; catalysed by Phosphatidate phosphatase
5. DG(a-25:0/a-21:0/0:0) + Stearoyl-CoA => TG(a-25:0/a-21:0/18:0) + Coenzyme A; catalysed by Diacylglycerol O-acyltransferase

## Proteins
Glycerol-3-phosphate dehydrogenase [NAD(+)], cytoplasmic (GPD1, Q5EA88)

## Metabolites
Anteisoheneicosanoyl-CoA; Anteisopentacosanoyl-CoA; Coenzyme A; DG(a-25:0/a-21:0/0:0); Dihydroxyacetone phosphate; Glycerol 3-phosphate; Hydrogen Ion; LysoPA(a-25:0/0:0); NAD; NADH; PA(a-25:0/a-21:0); Phosphate; Stearoyl-CoA; TG(a-25:0/a-21:0/18:0); Water

## Description
A triglyceride (TG, triacylglycerol, TAG, or triacylglyceride) is an ester derived from glycerol and three fatty acids. Triglycerides are the main constituents of body fat in humans and other animals, as well as vegetable fat. They are also present in the blood to enable the bidirectional transference of adipose fat and blood glucose from the liver, and are a major component of human skin oils. (Wikipedia) De novo biosynthesis of triglycerides is also known as the phosphatidic acid pathway, and it is mainly associated with the liver and adipose tissue. All membrane-localized enzymes are coloured dark green in the image. First, dihydroxyacetone phosphate (or glycerone phosphate) from glycolysis is used by the cytosolic enzyme glycerol-3-phosphate dehydrogenase [NAD(+)] to synthesize sn-glycerol 3-phosphate. Second, the mitochondrial outer membrane enzyme glycerol-3-phosphate acyltransferase esterifies an acyl-group to the sn-1 position of sn-glycerol 3-phosphate to form 1-acyl-sn-glycerol 3-phosphate (lysophosphatidic acid or LPA). The next three steps are localized to the endoplasmic reticulum membrane. The enzyme 1-acyl-sn-glycerol-3-phosphate acyltransferase converts LPA into phosphatidic acid (1,2-diacyl-sn-glycerol 3-phosphate) by esterifying an acyl-group to the sn-2 position of the glycerol backbone. Next, magnesium-dependent phosphatidate phosphatase catalyzes the conversion of phosphatidic acid into diacylglycerol. Last, the enzyme diacylglycerol O-acyltransferase synthesizes triacylglycerol from diacylglycerol and a fatty acyl-CoA.

Pathway: De Novo Triacylglycerol Biosynthesis TG(a-25:0/a-21:0/18:0) (PW164980)